One subsystem of Lahtvee2016 - Automatically generated model for S. cerevisiae - osmo400_2 (BioModels MODEL1511100013), a genome-scale metabolic model of Saccharomyces cerevisiae: 260 reactions.

reaction | equation | compartment | EC | gene rule | PMID
Growth | biomass [cytosol] => biomass [extracellular] | several | - | - | -
Boundary reactions, boundary, leaves the system: 2-methylbutyl acetate; 2-methylbutyraldehyde; 4,4-dimethylzymosterol; acetaldehyde; acetate; adenosine; adenine; 2-oxoglutarate; 5-aminolevulinate; L-alanine; 8-amino-7-oxononanoate; D-arabinose; L-arginine; L-asparagine; L-aspartate; allantoin; allantoate; biomass; biotin; decanoic acid; lauric acid; myristic acid; tetradecanoyl-9-ene acid; palmitic acid; hexadecanoyl-9-ene acid; stearic acid; octadecanoyl-9-ene acid; C24 acid; C26 acid; carnitinium; choline; citrate; CO2; L-cysteine; cytidine; cytosine; 7,8-diaminononanoate; deoxyadenosine; deoxycytidine; deoxyguanosine; deoxyinosine; dipeptide; dTTP; thymidine; deoxyuridine; episterol; ergosta-5,7,22,24(28)-tetraen-3beta-ol; ergosterol; ethanolamine; ethanol; fecosterol; formate; D-fructose; beta-D-fucose; fumarate; D-glucosamine 6-phosphate; gamma-aminobutyrate; D-galactose; glycolaldehyde; glucosamine; alpha-D-glucose; L-glutamine; L-glucitol; L-glutamate; glycerol; glycine; guanine; glycerophosphatidylcholine; glycerophosphatidyl-D-myo-inositol; guanosine; H(+); L-histidine; hypoxanthine; L-isoleucine; inosine; potassium; (R)-lactate; lanosterol; L-leucine; L-lysine; malate; alpha-D-mannose; melibiose; L-methionine; myo-inositol; maltose; S-methyl-L-methionine; D-mannitol; N-acetyl-D-glucosamine; sodium; NH3; nicotinamide mononucleotide; O2; oxidized glutathione; oligopeptide; L-ornithine; adenosine 3',5'-bisphosphate; peptide; L-phenylalanine; phosphate; (R)-pantothenate; L-proline; putrescine; pyruvate; riboflavin; D-ribose; D-rhamnose; S-adenosyl-L-methionine; L-serine; sulfate; spermidine; spermine; succinate; sucrose; thiamin; L-threonine; thymine; alpha,alpha-trehalose; L-tryptophan; L-tyrosine; uracil; urea; uridine; L-valine; pyridoxine; xanthine; xanthosine; D-xylose; zymosterol; D-serine.
Boundary reactions, extracellular, leaves the system: 2-methylbutyl acetate; 4,4-dimethylzymosterol; acetaldehyde; acetate; adenosine; adenine; 2-oxoglutarate; 5-aminolevulinate; L-alanine; 8-amino-7-oxononanoate; D-arabinose; L-arginine; L-asparagine; L-aspartate; allantoin; allantoate; biomass; biotin; decanoic acid; lauric acid; myristic acid; tetradecanoyl-9-ene acid; palmitic acid; hexadecanoyl-9-ene acid; stearic acid; octadecanoyl-9-ene acid; C24 acid; C26 acid; carnitinium; choline; citrate; CO2; L-cysteine; cytidine; cytosine; 7,8-diaminononanoate; deoxyadenosine; deoxycytidine; deoxyguanosine; deoxyinosine; dipeptide; dTTP; thymidine; deoxyuridine; episterol; ergosta-5,7,22,24(28)-tetraen-3beta-ol; ergosterol; ethanol; fecosterol; formate; D-fructose; beta-D-fucose; fumarate; D-glucosamine 6-phosphate; gamma-aminobutyrate; D-galactose; glycolaldehyde; glucosamine; alpha-D-glucose; L-glutamine; L-glucitol; L-glutamate; glycerol; glycine; guanine; glycerophosphatidylcholine; glycerophosphatidyl-D-myo-inositol; guanosine; H(+); L-histidine; hypoxanthine; L-isoleucine; inosine; potassium; (R)-lactate; lanosterol; L-leucine; L-lysine; malate; alpha-D-mannose; melibiose; L-methionine; myo-inositol; maltose; S-methyl-L-methionine; D-mannitol; N-acetyl-D-glucosamine; sodium; NH3; nicotinamide mononucleotide; O2; oxidized glutathione; oligopeptide; L-ornithine; adenosine 3',5'-bisphosphate; peptide; L-phenylalanine; phosphate; (R)-pantothenate; L-proline; putrescine; pyruvate; riboflavin; D-ribose; D-rhamnose; S-adenosyl-L-methionine; L-serine; sulfate; spermidine; spermine; succinate; sucrose; thiamin; L-threonine; thymine; alpha,alpha-trehalose; L-tryptophan; L-tyrosine; uracil; urea; uridine; L-valine; pyridoxine; xanthine; xanthosine; D-xylose; zymosterol; D-serine; H2O.

Subsystem: Xchange reactions